One subsystem of Eubacterium saphenum ATCC 49989 (cgj-tang/MAMBO_MCMC_run), a genome-scale metabolic model of Eubacterium saphenum ATCC 49989: 98 reactions and 10 genes.
The model file names no subsystems; reactions are grouped by the subsystem or pathway that their identifiers have in BiGG, VMH, KEGG or MetaCyc, so a group may be only a fragment of its pathway.

1. 14-methyl-hexa-decanoyl-ACP[acyl-carrier-protein] transferase, EC 2.3.1.180
   14-methyl-hexa-decanoyl-ACP + CoA ⇌ acyl carrier protein + fa12coa,Anteiso-C17:0 CoA Anteisoheptadecanoyl-CoA  (cytosol)
   Genes: Unknown

2. 2-methylbutanoyl-CoA[acyl-carrier-protein] transferase, EC 2.3.1.180
   2-methylbutanoyl-CoA(4-) + acyl carrier protein ⇌ 2-methylbutanoyl-ACP,2-methylbutyryl-ACP + CoA  (cytosol)
   Genes: Unknown

3. 15-methyl-hexa-decanoyl-ACP[acyl-carrier-protein] transferase, EC 2.3.1.180
   15-methyl-hexa-decanoyl-ACP + CoA ⇌ acyl carrier protein + fa11coa, Iso-C17:0 CoA Isoheptadecanoyl-CoA  (cytosol)
   Genes: Unknown

4. 3-methylbutanoyl-CoA[acyl-carrier-protein] transferase, EC 2.3.1.180
   acyl carrier protein + Isovaleryl-CoA ⇌ 3-methylbutanoyl-ACP,isovaleryl-ACP + CoA  (cytosol)
   Genes: Unknown

5. hexadecanoyl-ACP[acyl-carrier-protein] transferase, EC 2.3.1.180
   CoA + Palmitoyl-ACP (n-C16:0ACP) ⇌ acyl carrier protein + Palmitoyl-CoA (n-C16:0CoA)  (cytosol)

6. stearyl-ACP[acyl-carrier-protein] transferase, EC 2.3.1.180
   CoA + Octadecanoyl-ACP (n-C18:0ACP) ⇌ acyl carrier protein + Stearoyl-CoA (n-C18:0CoA)  (cytosol)

7. tetradecanoyl-ACP[acyl-carrier-protein] transferase, EC 2.3.1.180
   CoA + Myristoyl-ACP (n-C14:0ACP) ⇌ acyl carrier protein + Tetradecanoyl-CoA (n-C14:0CoA)  (cytosol)

8. myristoyl-1-acylglycerol-3-phosphate O-acyltransferase, EC 2.3.1.51
   1-tetradecanoyl-sn-glycerol 3-phosphate + Tetradecanoyl-CoA (n-C14:0CoA) → CoA + 1,2-ditetradecanoyl-sn-glycerol 3-phosphate  (cytosol)
   Genes: g.2572.peg.761

9. CDP-diacylglycerol synthetase (n-C14:0), EC 2.7.7.41
   CTP + H+ + 1,2-ditetradecanoyl-sn-glycerol 3-phosphate → CDP-1,2-ditetradecanoylglycerol + Diphosphate  (cytosol)
   Genes: g.2572.peg.487

10. Phosphatidylglycerol synthase (n-C14:0), EC 2.7.8.5
   CDP-1,2-ditetradecanoylglycerol + Glycerol 3-phosphate → CMP + H+ + Phosphatidylglycerophosphate (ditetradecanoyl, n-C14:0)  (cytosol)
   Genes: g.2572.peg.892

11. stearoyl-1-acylglycerol-3-phosphate O-acyltransferase, EC 2.3.1.51
   1-octadecanoyl-sn-glycerol 3-phosphate + Stearoyl-CoA (n-C18:0CoA) → CoA + 1,2-dioctadecanoyl-sn-glycerol 3-phosphate  (cytosol)
   Genes: g.2572.peg.761

12. CDP-diacylglycerol synthetase (n-C18:0), EC 2.7.7.41
   CTP + H+ + 1,2-dioctadecanoyl-sn-glycerol 3-phosphate → CDP-1,2-dioctadecanoylglycerol + Diphosphate  (cytosol)
   Genes: g.2572.peg.487

13. Phosphatidylglycerol synthase (n-C18:0), EC 2.7.8.5
   CDP-1,2-dioctadecanoylglycerol + Glycerol 3-phosphate → CMP + H+ + Phosphatidylglycerophosphate (dioctadecanoyl, n-C18:0)  (cytosol)
   Genes: g.2572.peg.892

14. phosphatidylglycerol phosphate phosphatase (n-C18:0), EC 3.1.3.27
   H2O + Phosphatidylglycerophosphate (dioctadecanoyl, n-C18:0) → Phosphatidylglycerol (dioctadecanoyl, n-C18:0) + phosphate  (cytosol)

15. stearoyl-cardiolipin synthase, EC 2.7.8.-
   2 Phosphatidylglycerol (dioctadecanoyl, n-C18:0) ⇌ cardiolipin (tetraoctadecanoyl, n-C18:0) + Glycerol  (cytosol)
   Genes: g.2572.peg.778

16. myristoyl-cardiolipin synthase, EC 2.7.8.-
   2 Phosphatidylglycerol (ditetradecanoyl, n-C14:0) ⇌ cardiolipin (tetratetradecanoyl, n-C14:0) + Glycerol  (cytosol)
   Genes: g.2572.peg.778

17. palmitoyl-cardiolipin synthase, EC 2.7.8.-
   2 Phosphatidylglycerol (dihexadecanoyl, n-C16:0) ⇌ cardiolipin (tetrahexadecanoyl, n-C16:0) + Glycerol  (cytosol)
   Genes: g.2572.peg.778

18. anteisopentadecanoyl-cardiolipin synthase, EC 2.7.8.-
   2 Phosphatidylglycerol (12-methyl-tetradecanoyl, anteiso-C15) ⇌ cardiolipin (12-methyl-tetradecanoyl, anteiso-C15) + Glycerol  (cytosol)
   Genes: g.2572.peg.778

19. anteisoheptadecanoyl-cardiolipin synthase, EC 2.7.8.-
   2 Phosphatidylglycerol (14-methyl-hexadecanoyl, anteiso-C17) ⇌ cardiolipin (14-methyl-hexadecanoyl, anteiso-C17) + Glycerol  (cytosol)
   Genes: g.2572.peg.778

20. isotetradecanoyl-cardiolipin synthase, EC 2.7.8.-
   2 Phosphatidylglycerol (12-methyltridecanoyl, iso-C14) ⇌ cardiolipin (12-methyl-tridecanoyl, iso-C14) + Glycerol  (cytosol)
   Genes: g.2572.peg.778

21. isopentadecanoyl-cardiolipin synthase, EC 2.7.8.-
   2 Phosphatidylglycerol (13-methyltetradecanoyl, iso-C15) ⇌ cardiolipin (13-methyl-tetradecanoyl, iso-C15) + Glycerol  (cytosol)
   Genes: g.2572.peg.778

22. isohexadecanoyl-cardiolipin synthase, EC 2.7.8.-
   2 Phosphatidylglycerol (14-methylpentadecanoyl, iso-C16) ⇌ cardiolipin (14-methyl-pentadecanoyl, iso-C16) + Glycerol  (cytosol)
   Genes: g.2572.peg.778

23. isoheptadecanoyl-cardiolipin synthase, EC 2.7.8.-
   2 Phosphatidylglycerol (15-methyl-hexadecanoyl, iso-C17) ⇌ cardiolipin (15-methyl-hexadecanoyl, iso-C17) + Glycerol  (cytosol)
   Genes: g.2572.peg.778

24. Phosphatidylserine syntase (n-C18:0), EC 2.7.8.8
   CDP-1,2-dioctadecanoylglycerol + L-serine → CMP + H+ + phosphatidylserine (dioctadecanoyl, n-C18:0)  (cytosol)
   Genes: Unknown

25. Phosphatidylserine decarboxylase (n-C18:0), EC 4.1.1.65
   H+ + phosphatidylserine (dioctadecanoyl, n-C18:0) → CO2 + phosphatidylethanolamine (dioctadecanoyl, n-C18:0)  (cytosol)
   Genes: g.2572.peg.378

26. Phosphatidate phosphatase (n-C18:0), EC 3.1.3.4
   H2O + 1,2-dioctadecanoyl-sn-glycerol 3-phosphate → 1,2-Diacyl-sn-glycerol (dioctadecanoyl, n-C18:0) + phosphate  (cytosol)

27. palmitoyl-1-acylglycerol-3-phosphate O-acyltransferase, EC 2.3.1.51
   1-hexadecanoyl-sn-glycerol 3-phosphate + Palmitoyl-CoA (n-C16:0CoA) → CoA + 1,2-dihexadecanoyl-sn-glycerol 3-phosphate  (cytosol)
   Genes: g.2572.peg.761

28. CDP-diacylglycerol synthetase (n-C16:0), EC 2.7.7.41
   CTP + H+ + 1,2-dihexadecanoyl-sn-glycerol 3-phosphate → CDP-1,2-dihexadecanoylglycerol + Diphosphate  (cytosol)
   Genes: g.2572.peg.487

29. Phosphatidylglycerol synthase (n-C16:0), EC 2.7.8.5
   CDP-1,2-dihexadecanoylglycerol + Glycerol 3-phosphate → CMP + H+ + Phosphatidylglycerophosphate (dihexadecanoyl, n-C16:0)  (cytosol)
   Genes: g.2572.peg.892

30. isoheptadecanoyl-1-acylglycerol-3-phosphate O-acyltransferase, EC 2.3.1.51
   1-isoheptadecanoyl-sn-glycerol 3-phosphate (15-methyl-hexadecanoyl, iso-C17) + fa11coa, Iso-C17:0 CoA Isoheptadecanoyl-CoA → CoA + 1,2-diisoheptadecanoyl-sn-glycerol 3-phosphate (15-methyl-hexadecanoyl, iso-C17)  (cytosol)
   Genes: g.2572.peg.761

31. isoheptadecanoyl-phosphatidate cytidylyltransferase, EC 2.7.7.41
   CTP + H+ + 1,2-diisoheptadecanoyl-sn-glycerol 3-phosphate (15-methyl-hexadecanoyl, iso-C17) → CDP-1,2-diisoheptadecanoylglycerol (15-methyl-hexadecanoyl, iso-C17) + Diphosphate  (cytosol)
   Genes: g.2572.peg.487

32. isoheptadecanoyl-CDPdiacylglycerolsn-glycerol-3-phosphate 3-phosphatidyltransferase, EC 2.7.8.5
   CDP-1,2-diisoheptadecanoylglycerol (15-methyl-hexadecanoyl, iso-C17) + Glycerol 3-phosphate → CMP + H+ + Phosphatidylglycerophosphate (15-methyl-hexadecanoyl, iso-C17)  (cytosol)
   Genes: g.2572.peg.892

33. isoheptadecanoyl-Phosphatidylglycerophosphate phosphohydrolase, EC 3.1.3.27
   H2O + Phosphatidylglycerophosphate (15-methyl-hexadecanoyl, iso-C17) → Phosphatidylglycerol (15-methyl-hexadecanoyl, iso-C17) + phosphate  (cytosol)
   Genes: Unknown

34. isoheptadecanoyl-CDPdiacylglycerol-serine O-phosphatidyltransferase, EC 2.7.8.8
   CDP-1,2-diisoheptadecanoylglycerol (15-methyl-hexadecanoyl, iso-C17) + L-serine → CMP + H+ + Phosphatidylserine (15-methyl-hexadecanoyl, iso-C17)  (cytosol)
   Genes: Unknown

35. isoheptadecanoyl-phosphatidylserine decarboxylase, EC 4.1.1.65
   H+ + Phosphatidylserine (15-methyl-hexadecanoyl, iso-C17) → CO2 + Phosphatidylethanolamine (15-methyl-hexadecanoyl, iso-C17)  (cytosol)
   Genes: g.2572.peg.378

36. isoheptadecanoyl-phosphatidic acid phosphatase, EC 3.1.3.4
   H2O + 1,2-diisoheptadecanoyl-sn-glycerol 3-phosphate (15-methyl-hexadecanoyl, iso-C17) → 1,2-Diisoheptadecanoyl-sn-glycerol + phosphate  (cytosol)

37. isoheptadecanoyl-glycerol-3-phosphate O-acyltransferase, EC 2.3.1.15
   Glycerol 3-phosphate + fa11coa, Iso-C17:0 CoA Isoheptadecanoyl-CoA → 1-isoheptadecanoyl-sn-glycerol 3-phosphate (15-methyl-hexadecanoyl, iso-C17) + CoA  (cytosol)
   Genes: g.2572.peg.727 and g.2572.peg.304

38. anteisoheptadecanoyl-1-acylglycerol-3-phosphate O-acyltransferase, EC 2.3.1.51
   1-anteisoheptadecanoyl-sn-glycerol 3-phosphate (14-methyl-hexadecanoyl, anteiso-C17) + fa12coa,Anteiso-C17:0 CoA Anteisoheptadecanoyl-CoA → CoA + 1,2-dianteisoheptadecanoyl-sn-glycerol 3-phosphate (14-methyl-hexadecanoyl, anteiso-C17)  (cytosol)
   Genes: g.2572.peg.761

39. anteisoheptadecanoyl-phosphatidate cytidylyltransferase, EC 2.7.7.41
   CTP + H+ + 1,2-dianteisoheptadecanoyl-sn-glycerol 3-phosphate (14-methyl-hexadecanoyl, anteiso-C17) → CDP-1,2-dianteisoheptadecanoylglycerol (14-methyl-hexadecanoyl, anteiso-C17) + Diphosphate  (cytosol)
   Genes: g.2572.peg.487

40. anteisoheptadecanoyl-CDPdiacylglycerolsn-glycerol-3-phosphate 3-phosphatidyltransferase, EC 2.7.8.5
   CDP-1,2-dianteisoheptadecanoylglycerol (14-methyl-hexadecanoyl, anteiso-C17) + Glycerol 3-phosphate → CMP + H+ + Phosphatidylglycerophosphate (14-methyl-hexadecanoyl, anteiso-C17)  (cytosol)
   Genes: g.2572.peg.892

41. anteisoheptadecanoyl-Phosphatidylglycerophosphate phosphohydrolase, EC 3.1.3.27
   H2O + Phosphatidylglycerophosphate (14-methyl-hexadecanoyl, anteiso-C17) → Phosphatidylglycerol (14-methyl-hexadecanoyl, anteiso-C17) + phosphate  (cytosol)
   Genes: Unknown

42. anteisoheptadecanoyl-CDPdiacylglycerol-serine O-phosphatidyltransferase, EC 2.7.8.8
   CDP-1,2-dianteisoheptadecanoylglycerol (14-methyl-hexadecanoyl, anteiso-C17) + L-serine → CMP + H+ + Phosphatidylserine (14-methyl-hexadecanoyl, anteiso-C17)  (cytosol)
   Genes: Unknown

43. anteisoheptadecanoyl-phosphatidylserine decarboxylase, EC 4.1.1.65
   H+ + Phosphatidylserine (14-methyl-hexadecanoyl, anteiso-C17) → CO2 + Phosphatidylethanolamine (14-methyl-hexadecanoyl, anteiso-C17)  (cytosol)
   Genes: g.2572.peg.378

44. anteisoheptadecanoyl-phosphatidic acid phosphatase, EC 3.1.3.4
   H2O + 1,2-dianteisoheptadecanoyl-sn-glycerol 3-phosphate (14-methyl-hexadecanoyl, anteiso-C17) → 1,2-Dianteisoheptadecanoyl-sn-glycerol + phosphate  (cytosol)

45. anteisoheptadecanoyl-UDP-glucosyltransferase (monoglucosyl)
   1,2-Dianteisoheptadecanoyl-sn-glycerol + UDPglucose ⇌ H+ + Monoglucosyl-1,2 dianteisoheptadecanoylglycerol + UDP  (cytosol)
   Genes: Unknown

46. anteisoheptadecanoyl-UDP-glucosyltransferase (diglucosyl)
   Monoglucosyl-1,2 dianteisoheptadecanoylglycerol + UDPglucose ⇌ Diglucosyl-1,2 dianteisoheptadecanoylglycerol + H+ + UDP  (cytosol)
   Genes: Unknown

47. anteisoheptadecanoyl-glycerol-3-phosphate O-acyltransferase, EC 2.3.1.15
   fa12coa,Anteiso-C17:0 CoA Anteisoheptadecanoyl-CoA + Glycerol 3-phosphate → 1-anteisoheptadecanoyl-sn-glycerol 3-phosphate (14-methyl-hexadecanoyl, anteiso-C17) + CoA  (cytosol)
   Genes: g.2572.peg.304 and g.2572.peg.727

48. glycerol-3-phosphate acyltransferase (C12:0), EC 2.3.1.15
   Dodecanoyl-ACP (n-C12:0ACP) + Glycerol 3-phosphate → 1-acyl-sn-glycerol 3-phosphate(2-) + acyl carrier protein  (cytosol)
   Genes: g.2572.peg.304 and g.2572.peg.727

49. 1-tetradecanoyl-sn-glycerol 3-phosphate O-acyltransferase (n-C12:0), EC 2.3.1.51
   1-acyl-sn-glycerol 3-phosphate(2-) + Dodecanoyl-ACP (n-C12:0ACP) → acyl carrier protein + 1,2-didodecanoyl-sn-glycerol 3-phosphate  (cytosol)
   Genes: g.2572.peg.761

50. CDP-diacylglycerol synthetase (n-C12:0), EC 2.7.7.41
   CTP + H+ + 1,2-didodecanoyl-sn-glycerol 3-phosphate → CDP-1,2-didodecanoylglycerol + Diphosphate  (cytosol)
   Genes: g.2572.peg.487

51. Phosphatidylglycerol synthase (n-C12:0), EC 2.7.8.5
   CDP-1,2-didodecanoylglycerol + Glycerol 3-phosphate → CMP + H+ + Phosphatidylglycerophosphate (didodecanoyl, n-C12:0)  (cytosol)
   Genes: g.2572.peg.892

52. glycerol-3-phosphate acyltransferase (C14:0), EC 2.3.1.15
   Glycerol 3-phosphate + Myristoyl-ACP (n-C14:0ACP) → 1-tetradecanoyl-sn-glycerol 3-phosphate + acyl carrier protein  (cytosol)
   Genes: g.2572.peg.727 and g.2572.peg.304

53. 1-tetradecanoyl-sn-glycerol 3-phosphate O-acyltransferase (n-C14:0), EC 2.3.1.51
   1-tetradecanoyl-sn-glycerol 3-phosphate + Myristoyl-ACP (n-C14:0ACP) → acyl carrier protein + 1,2-ditetradecanoyl-sn-glycerol 3-phosphate  (cytosol)
   Genes: g.2572.peg.761

54. glycerol-3-phosphate acyltransferase (C14:1), EC 2.3.1.15
   Glycerol 3-phosphate + cis-tetradec-7-enoyl-[acyl-carrier protein] (n-C14:1) → 1-tetradec-7-enoyl-sn-glycerol 3-phosphate + acyl carrier protein  (cytosol)
   Genes: g.2572.peg.304 and g.2572.peg.727

55. 1-tetradec-7-enoyl-sn-glycerol 3-phosphate O-acyltransferase (n-C14:1), EC 2.3.1.51
   1-tetradec-7-enoyl-sn-glycerol 3-phosphate + cis-tetradec-7-enoyl-[acyl-carrier protein] (n-C14:1) → acyl carrier protein + 1,2-ditetradec-7-enoyl-sn-glycerol 3-phosphate  (cytosol)
   Genes: g.2572.peg.761

56. CDP-diacylglycerol synthetase (n-C14:1), EC 2.7.7.41
   CTP + H+ + 1,2-ditetradec-7-enoyl-sn-glycerol 3-phosphate → CDP-1,2-ditetradec-7-enoylglycerol + Diphosphate  (cytosol)
   Genes: g.2572.peg.487

57. Phosphatidylglycerol synthase (n-C14:1), EC 2.7.8.5
   CDP-1,2-ditetradec-7-enoylglycerol + Glycerol 3-phosphate → CMP + H+ + Phosphatidylglycerophosphate (ditetradec-7-enoyl, n-C14:1)  (cytosol)
   Genes: g.2572.peg.892

58. glycerol-3-phosphate acyltransferase (C16:0), EC 2.3.1.15
   Glycerol 3-phosphate + Palmitoyl-ACP (n-C16:0ACP) → 1-hexadecanoyl-sn-glycerol 3-phosphate + acyl carrier protein  (cytosol)
   Genes: g.2572.peg.304 and g.2572.peg.727

59. 1-hexadecanoyl-sn-glycerol 3-phosphate O-acyltransferase (n-C16:0), EC 2.3.1.51
   1-hexadecanoyl-sn-glycerol 3-phosphate + Palmitoyl-ACP (n-C16:0ACP) → acyl carrier protein + 1,2-dihexadecanoyl-sn-glycerol 3-phosphate  (cytosol)
   Genes: g.2572.peg.761

60. glycerol-3-phosphate acyltransferase (C16:1), EC 2.3.1.15
   Glycerol 3-phosphate + cis-hexadec-9-enoyl-[acyl-carrier protein] (n-C16:1) → 1-hexadec-9-enoyl-sn-glycerol 3-phosphate + acyl carrier protein  (cytosol)
   Genes: g.2572.peg.727 and g.2572.peg.304

61. 1-hexadec-7-enoyl-sn-glycerol 3-phosphate O-acyltransferase (n-C16:1), EC 2.3.1.51
   1-hexadec-9-enoyl-sn-glycerol 3-phosphate + cis-hexadec-9-enoyl-[acyl-carrier protein] (n-C16:1) → acyl carrier protein + 1,2-dihexadec-9-enoyl-sn-glycerol 3-phosphate  (cytosol)
   Genes: g.2572.peg.761

62. CDP-diacylglycerol synthetase (n-C16:1), EC 2.7.7.41
   CTP + H+ + 1,2-dihexadec-9-enoyl-sn-glycerol 3-phosphate → CDP-1,2-dihexadec-9-enoylglycerol + Diphosphate  (cytosol)
   Genes: g.2572.peg.487

63. Phosphatidylglycerol synthase (n-C16:1), EC 2.7.8.5
   CDP-1,2-dihexadec-9-enoylglycerol + Glycerol 3-phosphate → CMP + H+ + Phosphatidylglycerophosphate (dihexadec-9-enoyl, n-C16:1)  (cytosol)
   Genes: g.2572.peg.892

64. glycerol-3-phosphate acyltransferase (C18:0), EC 2.3.1.15
   Glycerol 3-phosphate + Octadecanoyl-ACP (n-C18:0ACP) → 1-octadecanoyl-sn-glycerol 3-phosphate + acyl carrier protein  (cytosol)
   Genes: g.2572.peg.727 and g.2572.peg.304

65. 1-octadecanoyl-sn-glycerol 3-phosphate O-acyltransferase (n-C18:0), EC 2.3.1.51
   1-octadecanoyl-sn-glycerol 3-phosphate + Octadecanoyl-ACP (n-C18:0ACP) → acyl carrier protein + 1,2-dioctadecanoyl-sn-glycerol 3-phosphate  (cytosol)
   Genes: g.2572.peg.761

66. glycerol-3-phosphate acyltransferase (C18:1), EC 2.3.1.15
   Glycerol 3-phosphate + cis-octadec-11-enoyl-[acyl-carrier protein] (n-C18:1) → 1-octadec-11-enoyl-sn-glycerol 3-phosphate + acyl carrier protein  (cytosol)
   Genes: g.2572.peg.727 and g.2572.peg.304

67. 1-octadec-7-enoyl-sn-glycerol 3-phosphate O-acyltransferase (n-C18:1), EC 2.3.1.51
   1-octadec-11-enoyl-sn-glycerol 3-phosphate + cis-octadec-11-enoyl-[acyl-carrier protein] (n-C18:1) → acyl carrier protein + 1,2-dioctadec-11-enoyl-sn-glycerol 3-phosphate  (cytosol)
   Genes: g.2572.peg.761

68. CDP-diacylglycerol synthetase (n-C18:1), EC 2.7.7.41
   CTP + H+ + 1,2-dioctadec-11-enoyl-sn-glycerol 3-phosphate → CDP-1,2-dioctadec-11-enoylglycerol + Diphosphate  (cytosol)
   Genes: g.2572.peg.487

69. Phosphatidylglycerol synthase (n-C18:1), EC 2.7.8.5
   CDP-1,2-dioctadec-11-enoylglycerol + Glycerol 3-phosphate → CMP + H+ + Phosphatidylglycerophosphate (dioctadec-11-enoyl, n-C18:1)  (cytosol)
   Genes: g.2572.peg.892

70. anteisopentadecanoyl-glycerol-3-phosphate O-acyltransferase, EC 2.3.1.15
   fa4coa,Anteiso-C15:0 CoA Anteisopentadecanoyl-CoA + Glycerol 3-phosphate + H+ → 1-anteisopentadecanoyl-sn-glycerol 3-phosphate (12-methyl-tetradecanoyl, anteiso-C15) + CoA  (cytosol)
   Genes: g.2572.peg.304 and g.2572.peg.727

71. anteisopentadecanoyl-1-acylglycerol-3-phosphate O-acyltransferase, EC 2.3.1.51
   1-anteisopentadecanoyl-sn-glycerol 3-phosphate (12-methyl-tetradecanoyl, anteiso-C15) + fa4coa,Anteiso-C15:0 CoA Anteisopentadecanoyl-CoA → CoA + H+ + 1,2-dianteisopentadecanoyl-sn-glycerol 3-phosphate (12-methyl-tetradecanoyl, anteiso-C15)  (cytosol)
   Genes: g.2572.peg.761

72. anteisopentadecanoyl-phosphatidate cytidylyltransferase, EC 2.7.7.41
   CTP + H+ + 1,2-dianteisopentadecanoyl-sn-glycerol 3-phosphate (12-methyl-tetradecanoyl, anteiso-C15) → CDP-1,2-dianteisopentadecanoylglycerol (12-methyl-tetradecanoyl, anteiso-C15) + Diphosphate  (cytosol)
   Genes: g.2572.peg.487

73. anteisopentadecanoyl-CDPdiacylglycerolsn-glycerol-3-phosphate 3-phosphatidyltransferase, EC 2.7.8.5
   CDP-1,2-dianteisopentadecanoylglycerol (12-methyl-tetradecanoyl, anteiso-C15) + Glycerol 3-phosphate → CMP + H+ + Phosphatidylglycerophosphate (12-methyl-tetradecanoyl, anteiso-C15)  (cytosol)
   Genes: g.2572.peg.892

74. isotetradecanoyl-glycerol-3-phosphate O-acyltransferase, EC 2.3.1.15
   Glycerol 3-phosphate + H+ + fa1coa,Iso-C14:0 CoA Isotetradecanoyl-CoA → 1-isotetradecanoyl-sn-glycerol 3-phosphate (12-methyl-tridecanoyl, iso-C14) + CoA  (cytosol)
   Genes: g.2572.peg.304 and g.2572.peg.727

75. isotetradecanoyl-1-acylglycerol-3-phosphate O-acyltransferase, EC 2.3.1.51
   1-isotetradecanoyl-sn-glycerol 3-phosphate (12-methyl-tridecanoyl, iso-C14) + fa1coa,Iso-C14:0 CoA Isotetradecanoyl-CoA → CoA + H+ + 1,2-diisotetradecanoyl-sn-glycerol 3-phosphate (12-methyl-tridecanoyl, iso-C14)  (cytosol)
   Genes: g.2572.peg.761

76. isotetradecanoyl-phosphatidate cytidylyltransferase, EC 2.7.7.41
   CTP + H+ + 1,2-diisotetradecanoyl-sn-glycerol 3-phosphate (12-methyl-tridecanoyl, iso-C14) → CDP-1,2-diisotetradecanoylglycerol (12-methyl-tridecanoyl, iso-C14) + Diphosphate  (cytosol)
   Genes: g.2572.peg.487

77. isotetradecanoyl-CDPdiacylglycerolsn-glycerol-3-phosphate 3-phosphatidyltransferase, EC 2.7.8.5
   CDP-1,2-diisotetradecanoylglycerol (12-methyl-tridecanoyl, iso-C14) + Glycerol 3-phosphate → CMP + H+ + Phosphatidylglycerophosphate (12-methyltridecanoyl, iso-C14)  (cytosol)
   Genes: g.2572.peg.892

78. isopentadecanoyl-glycerol-3-phosphate O-acyltransferase, EC 2.3.1.15
   Glycerol 3-phosphate + H+ + fa3coa,Iso-C15:0 CoA Isopentadecanoyl-CoA → 1-isopentadecanoyl-sn-glycerol 3-phosphate (13-methyl-tetradecanoyl, iso-C15) + CoA  (cytosol)
   Genes: g.2572.peg.304 and g.2572.peg.727

79. isopentadecanoyl-1-acylglycerol-3-phosphate O-acyltransferase, EC 2.3.1.51
   1-isopentadecanoyl-sn-glycerol 3-phosphate (13-methyl-tetradecanoyl, iso-C15) + fa3coa,Iso-C15:0 CoA Isopentadecanoyl-CoA → CoA + H+ + 1,2-diisopentadecanoyl-sn-glycerol 3-phosphate (13-methyl-tetradecanoyl, iso-C15)  (cytosol)
   Genes: g.2572.peg.761

80. isopentadecanoyl-phosphatidate cytidylyltransferase, EC 2.7.7.41
   CTP + H+ + 1,2-diisopentadecanoyl-sn-glycerol 3-phosphate (13-methyl-tetradecanoyl, iso-C15) → CDP-1,2-diisopentadecanoylglycerol (13-methyl-tetradecanoyl, iso-C15) + Diphosphate  (cytosol)
   Genes: g.2572.peg.487

81. isopentadecanoyl-CDPdiacylglycerolsn-glycerol-3-phosphate 3-phosphatidyltransferase, EC 2.7.8.5
   CDP-1,2-diisopentadecanoylglycerol (13-methyl-tetradecanoyl, iso-C15) + Glycerol 3-phosphate → CMP + H+ + Phosphatidylglycerophosphate (13-methyltetradecanoyl, iso-C15)  (cytosol)
   Genes: g.2572.peg.892

82. isohexadecanoyl-glycerol-3-phosphate O-acyltransferase, EC 2.3.1.15
   Glycerol 3-phosphate + H+ + fa6coa,Iso-C16:0 CoA Isohexadecanoyl-CoA → 1-isohexadecanoyl-sn-glycerol 3-phosphate (14-methyl-pentadecanoyl, iso-C16) + CoA  (cytosol)
   Genes: g.2572.peg.304 and g.2572.peg.727

83. isohexadecanoyl-1-acylglycerol-3-phosphate O-acyltransferase, EC 2.3.1.51
   1-isohexadecanoyl-sn-glycerol 3-phosphate (14-methyl-pentadecanoyl, iso-C16) + fa6coa,Iso-C16:0 CoA Isohexadecanoyl-CoA → CoA + H+ + 1,2-diisohexadecanoyl-sn-glycerol 3-phosphate (14-methyl-pentadecanoyl, iso-C16)  (cytosol)
   Genes: g.2572.peg.761

84. isohexadecanoyl-phosphatidate cytidylyltransferase, EC 2.7.7.41
   CTP + H+ + 1,2-diisohexadecanoyl-sn-glycerol 3-phosphate (14-methyl-pentadecanoyl, iso-C16) → CDP-1,2-diisohexadecanoylglycerol (14-methyl-pentadecanoyl, iso-C16) + Diphosphate  (cytosol)
   Genes: g.2572.peg.487

85. isohexadecanoyl-CDPdiacylglycerolsn-glycerol-3-phosphate 3-phosphatidyltransferase, EC 2.7.8.5
   CDP-1,2-diisohexadecanoylglycerol (14-methyl-pentadecanoyl, iso-C16) + Glycerol 3-phosphate → CMP + H+ + Phosphatidylglycerophosphate (14-methylpentadecanoyl, iso-C16)  (cytosol)
   Genes: g.2572.peg.892

86. glycerol-3-phosphate dehydrogenase (NAD), EC 1.1.1.94
   Glycerol 3-phosphate + NAD+ ⇌ Dihydroxyacetone phosphate + H+ + NADH  (cytosol)
   Genes: g.2572.peg.161 or g.2572.peg.161

87. Malonyl-ACP synthase
   Acetoacetyl-ACP + CO2 + CoA → Acetyl-CoA + H+ + Malonyl-[acyl-carrier protein]  (cytosol)
   Genes: Unknown

88. phosphoethanolamine cytidyltransferase, EC 2.7.7.14
   CTP + O-phosphonatoethanaminium(1-) + H+ → CDP-ethanolamine(1-) + Diphosphate  (cytosol)
   Genes: g.2572.peg.10

89. Phosphatidylserine decarboxylase (n-C12:0), EC 4.1.1.65
   H+ + phosphatidylserine (didodecanoyl, n-C12:0) → CO2 + phosphatidylethanolamine (didodecanoyl, n-C12:0)  (cytosol)
   Genes: g.2572.peg.378

90. Phosphatidylserine decarboxylase (n-C14:0), EC 4.1.1.65
   H+ + phosphatidylserine (ditetradecanoyl, n-C14:0) → CO2 + phosphatidylethanolamine (ditetradecanoyl, n-C14:0)  (cytosol)
   Genes: g.2572.peg.378

91. Phosphatidylserine decarboxylase (n-C14:1), EC 4.1.1.65
   H+ + phosphatidylserine (ditetradec-7-enoyl, n-C14:1) → CO2 + phosphatidylethanolamine (ditetradec-7-enoyl, n-C14:1)  (cytosol)
   Genes: g.2572.peg.378

92. Phosphatidylserine decarboxylase (n-C16:0), EC 4.1.1.65
   H+ + phosphatidylserine (dihexadecanoyl, n-C16:0) → CO2 + phosphatidylethanolamine (dihexadecanoyl, n-C16:0)  (cytosol)
   Genes: g.2572.peg.378

93. Phosphatidylserine decarboxylase (n-C16:1), EC 4.1.1.65
   H+ + phosphatidylserine (dihexadec-9-enoyl, n-C16:1) → CO2 + phosphatidylethanolamine (dihexadec-9enoyl, n-C16:1)  (cytosol)
   Genes: g.2572.peg.378

94. Phosphatidylserine decarboxylase (n-C18:1), EC 4.1.1.65
   H+ + phosphatidylserine (dioctadec-11-enoyl, n-C18:1) → CO2 + phosphatidylethanolamine (dioctadec-11-enoyl, n-C18:1)  (cytosol)
   Genes: g.2572.peg.378

95. anteisopentadecanoyl-phosphatidylserine decarboxylase, EC 4.1.1.65
   H+ + Phosphatidylserine (12-methyl-tetradecanoyl, anteiso-C15) → CO2 + Phosphatidylethanolamine (12-methyl-tetradecanoyl, anteiso-C15)  (cytosol)
   Genes: g.2572.peg.378

96. isotetradecanoyl-phosphatidylserine decarboxylase, EC 4.1.1.65
   H+ + Phosphatidylserine (12-methyl-tridecanoyl, iso-C14) → CO2 + Phosphatidylethanolamine (12-methyl-tridecanoyl, iso-C14)  (cytosol)
   Genes: g.2572.peg.378

97. isopentadecanoyl-phosphatidylserine decarboxylase, EC 4.1.1.65
   H+ + Phosphatidylserine (13-methyl-tetradecanoyl, iso-C15) → CO2 + Phosphatidylethanolamine (13-methyl-tetradecanoyl, iso-C15)  (cytosol)
   Genes: g.2572.peg.378

98. isohexadecanoyl-phosphatidylserine decarboxylase, EC 4.1.1.65
   H+ + Phosphatidylserine (14-methyl-pentadecanoyl, iso-C16) → CO2 + Phosphatidylethanolamine (14-methyl-pentadecanoyl, iso-C16)  (cytosol)
   Genes: g.2572.peg.378

Genes: Unknown, g.2572.peg.761, g.2572.peg.778, g.2572.peg.487, g.2572.peg.304, g.2572.peg.727, g.2572.peg.161, g.2572.peg.10, g.2572.peg.892, g.2572.peg.378

Subsystem: Glycerophospholipid metabolism